One subsystem of S86_minglc_871_04-11-2021 (andreas-wagner-uzh/community-assembly-2022), a genome-scale metabolic model of an organism or community that the file does not name: 3 reactions.
The model file names no subsystems; reactions are grouped by the subsystem or pathway that their identifiers have in BiGG, VMH, KEGG or MetaCyc, so a group may be only a fragment of its pathway.

- NADPH + O2 + H+ + m-Cresol => H2O + NADP + 3-Methylcatechol in the cytosol. 3-Cresol,NADPH:oxogen oxidoreductase (2-hydroxylating), no gene assigned.
- H2O + NADP + 3-Hydroxybenzaldehyde => NADPH + H+ + 3-Hydroxybenzoate in the cytosol. 3-hydroxybenzaldehyde:NADP+ oxidoreductase, no gene assigned.
- H2O + NAD + Benzaldehyde => NADH + H+ + Benzoate in the cytosol. Benzaldehyde:NAD+ oxidoreductase, no gene assigned.

Subsystem: Toluene degradation